# Biosynthesis of secondary metabolites - Endozoicomonas montiporae (part 3 of 3)
KEGG pathway emp01110
Organism: Endozoicomonas montiporae (Prokaryotes > Bacteria > other Gammaproteobacteria > Endozoicomonas)
Projected from a reference pathway through KEGG orthologs, so not all of it need apply to this organism.

[Further reactions]
- Ammonia <=> L-Glutamine. L-Glutamine + H2O <=> L-Glutamate + Ammonia (R00256, EC 3.5.1.2, 6.3.5.5). Catalysed by glutaminase: glsA (EZMO1_0570); carbamoyl-phosphate synthase large subunit: carB; carbamoyl-phosphate synthase small subunit: carA.
- L-Proline <=> (S)-1-Pyrroline-5-carboxylate. L-Proline + NAD+ <=> (S)-1-Pyrroline-5-carboxylate + NADH + H+ (R01248, EC 1.5.1.2). Catalysed by pyrroline-5-carboxylate reductase: p5cR (EZMO1_0476).
- L-Proline <=> (S)-1-Pyrroline-5-carboxylate. L-Proline + NADP+ <=> (S)-1-Pyrroline-5-carboxylate + NADPH + H+ (R01251, EC 1.5.1.2). Catalysed by pyrroline-5-carboxylate reductase: p5cR.
- L-Proline <=> (S)-1-Pyrroline-5-carboxylate. L-Proline + Quinone <=> (S)-1-Pyrroline-5-carboxylate + Hydroquinone (R01253, EC 1.5.5.2). Catalysed by RHH-type transcriptional regulator, proline utilization regulon repressor / proline dehydrogenase / delta 1-pyrroline-5-carboxylate dehydrogenase: putA (EZMO1_4236).
- ATP + Glycerol <=> ADP + sn-Glycerol 3-phosphate (R00847, EC 2.7.1.30). Catalysed by glycerol kinase: glpK (EZMO1_4459).
- CDP-diacylglycerol <=> Phosphatidylserine. CDP-diacylglycerol + L-Serine <=> CMP + Phosphatidylserine (R01800, EC 2.7.8.8). Catalysed by CDP-diacylglycerol---serine O-phosphatidyltransferase: pss (EZMO1_0571).
- Phosphatidylserine <=> Phosphatidylethanolamine. Phosphatidylserine <=> Phosphatidylethanolamine + CO2 (R02055, EC 4.1.1.65). Catalysed by phosphatidylserine decarboxylase: psd1 (EZMO1_0485), psd2 (EZMO1_0580).
- Phosphatidate <=> CDP-diacylglycerol. CTP + Phosphatidate <=> Diphosphate + CDP-diacylglycerol (R01799, EC 2.7.7.41). Catalysed by phosphatidate cytidylyltransferase: cdsA (EZMO1_2026).
- Phosphatidylcholine <=> (9Z,12Z,15Z)-Octadecatrienoic acid. Phosphatidylcholine + H2O <=> 1-Acyl-sn-glycero-3-phosphocholine + (9Z,12Z,15Z)-Octadecatrienoic acid (R07859, EC 3.1.1.4). Catalysed by phospholipase A1/A2: pldA1 (EZMO1_2154), pldA2 (EZMO1_3443).
- Phosphatidylcholine <=> (9Z,12Z,15Z)-Octadecatrienoic acid. Phosphatidylcholine + H2O <=> 2-Acyl-sn-glycero-3-phosphocholine + (9Z,12Z,15Z)-Octadecatrienoic acid (R07860, EC 3.1.1.32). Catalysed by phospholipase A1/A2: pldA1, pldA2.
- ADP <=> ATP. ATP + NDP <=> ADP + Nucleoside triphosphate (R00331, EC 2.7.4.6). Catalysed by nucleoside-diphosphate kinase: ndk (EZMO1_1893).
- L-Glutamate 5-semialdehyde <=> L-Glutamyl 5-phosphate. L-Glutamate 5-semialdehyde + Orthophosphate + NADP+ <=> L-Glutamyl 5-phosphate + NADPH + H+ (R03313, EC 1.2.1.41). Catalysed by glutamate-5-semialdehyde dehydrogenase: proA (EZMO1_0924).
- N-Acetyl-L-glutamate 5-semialdehyde <=> N-Acetyl-L-glutamate 5-phosphate. N-Acetyl-L-glutamate 5-semialdehyde + Orthophosphate + NADP+ <=> N-Acetyl-L-glutamate 5-phosphate + NADPH + H+ (R03443, EC 1.2.1.38). Catalysed by N-acetyl-gamma-glutamyl-phosphate reductase: argC (EZMO1_1064).
- S-Adenosylmethioninamine + Putrescine <=> Spermidine. S-Adenosylmethioninamine + Putrescine <=> 5'-Methylthioadenosine + Spermidine (R01920, EC 2.5.1.16). Catalysed by spermidine synthase: speE (EZMO1_0039).
- sn-Glycerol 3-phosphate <=> Glycerone phosphate. sn-Glycerol 3-phosphate + NAD+ <=> Glycerone phosphate + NADH + H+ (R00842, EC 1.1.1.94). Catalysed by glycerol-3-phosphate dehydrogenase (NAD(P)+): gpsA (EZMO1_2664).
- sn-Glycerol 3-phosphate <=> Glycerone phosphate. sn-Glycerol 3-phosphate + NADP+ <=> Glycerone phosphate + NADPH + H+ (R00844, EC 1.1.1.94). Catalysed by glycerol-3-phosphate dehydrogenase (NAD(P)+): gpsA.
- sn-Glycerol 3-phosphate <=> Glycerone phosphate. sn-Glycerol 3-phosphate + FAD <=> Glycerone phosphate + FADH2 (R00848, EC 1.1.5.3). Catalysed by glycerol-3-phosphate dehydrogenase: glpA2 (EZMO1_3879), glpA1 (EZMO1_4461); glycerol-3-phosphate dehydrogenase subunit B: glpB1 (EZMO1_4462); glycerol-3-phosphate dehydrogenase subunit C: glpC1 (EZMO1_4463).
- sn-Glycerol 3-phosphate <=> 1-Acyl-sn-glycerol 3-phosphate. sn-Glycerol 3-phosphate + Acyl-CoA <=> 1-Acyl-sn-glycerol 3-phosphate + CoA (R00851, EC 2.3.1.15). Catalysed by glycerol-3-phosphate O-acyltransferase: plsB (EZMO1_4001).
- D-Ribulose 5-phosphate <=> D-Xylulose 5-phosphate (R01529, EC 5.1.3.1). Catalysed by ribulose-phosphate 3-epimerase: rpe (EZMO1_3676).
- 2-Polyprenyl-6-methoxyphenol <=> 2-Polyprenyl-6-methoxy-1,4-benzoquinone. 2-Polyprenyl-6-methoxyphenol + Oxygen <=> 2-Polyprenyl-6-methoxy-1,4-benzoquinone + H2O (R08773, EC 1.14.13.-). Catalysed by 2-octaprenyl-6-methoxyphenol hydroxylase: ubiH.
- 2-Polyprenyl-6-methoxy-1,4-benzoquinone <=> 2-Polyprenyl-3-methyl-6-methoxy-1,4-benzoquinone. 2-Polyprenyl-6-methoxy-1,4-benzoquinone + S-Adenosyl-L-methionine <=> 2-Polyprenyl-3-methyl-6-methoxy-1,4-benzoquinone + S-Adenosyl-L-homocysteine (R08774). Catalysed by demethylmenaquinone methyltransferase / 2-methoxy-6-polyprenyl-1,4-benzoquinol methylase: ubiE2.
- 2-Polyprenyl-3-methyl-6-methoxy-1,4-benzoquinone <=> 2-Polyprenyl-3-methyl-5-hydroxy-6-methoxy-1,4-benzoquinone. 2-Polyprenyl-3-methyl-6-methoxy-1,4-benzoquinone + Reduced acceptor + Oxygen <=> 2-Polyprenyl-3-methyl-5-hydroxy-6-methoxy-1,4-benzoquinone + Acceptor + H2O (R08775, EC 1.14.13.-). Catalysed by 3-demethoxyubiquinol 3-hydroxylase: ubiF.
- D-Fructose 6-phosphate <=> D-Fructose 1,6-bisphosphate. ATP + D-Fructose 6-phosphate <=> ADP + D-Fructose 1,6-bisphosphate (R00756, EC 2.7.1.11). Catalysed by 6-phosphofructokinase 1: pfkA2 (EZMO1_3623); ATP-dependent phosphofructokinase / diphosphate-dependent phosphofructokinase: pfkA1 (EZMO1_0909).
- D-Fructose 1,6-bisphosphate <=> Glycerone phosphate + D-Glyceraldehyde 3-phosphate (R01068, EC 4.1.2.13). Catalysed by fructose-bisphosphate aldolase, class I: fba3 (EZMO1_4404); fructose-bisphosphate aldolase, class II: fba1 (EZMO1_3638), fba2 (EZMO1_3639).
- D-Glyceraldehyde 3-phosphate <=> Glycerone phosphate (R01015, EC 5.3.1.1). Catalysed by triosephosphate isomerase (TIM): tpi (EZMO1_4278).
- D-Glyceraldehyde 3-phosphate <=> 3-Phospho-D-glyceroyl phosphate. D-Glyceraldehyde 3-phosphate + Orthophosphate + NAD+ <=> 3-Phospho-D-glyceroyl phosphate + NADH + H+ (R01061, EC 1.2.1.12). Catalysed by glyceraldehyde 3-phosphate dehydrogenase (phosphorylating): g3p2 (EZMO1_2412), g3p3 (EZMO1_3625).
- D-Ribose 5-phosphate <=> 5-Phospho-alpha-D-ribose 1-diphosphate. ATP + D-Ribose 5-phosphate <=> AMP + 5-Phospho-alpha-D-ribose 1-diphosphate (R01049, EC 2.7.6.1). Catalysed by ribose-phosphate pyrophosphokinase: prpS (EZMO1_3831).
- D-Ribose 5-phosphate <=> D-Ribulose 5-phosphate (R01056, EC 5.3.1.6). Catalysed by ribose 5-phosphate isomerase A: rpiA (EZMO1_0897).
- D-Glyceraldehyde 3-phosphate + Sedoheptulose 7-phosphate <=> D-Erythrose 4-phosphate + D-Fructose 6-phosphate. Sedoheptulose 7-phosphate + D-Glyceraldehyde 3-phosphate <=> D-Erythrose 4-phosphate + D-Fructose 6-phosphate (R08575, EC 2.2.1.2). Catalysed by transaldolase: tal1 (EZMO1_0142), tal2 (EZMO1_0733), tal3 (EZMO1_4618).
- D-Fructose 6-phosphate <=> D-Fructose 1,6-bisphosphate. D-Fructose 1,6-bisphosphate + H2O <=> D-Fructose 6-phosphate + Orthophosphate (R00762, EC 3.1.3.11). Catalysed by fructose-1,6-bisphosphatase II: glpX (EZMO1_4592).
- D-Fructose 6-phosphate <=> D-Fructose 1,6-bisphosphate. Diphosphate + D-Fructose 6-phosphate <=> Orthophosphate + D-Fructose 1,6-bisphosphate (R00764, EC 2.7.1.90). Catalysed by ATP-dependent phosphofructokinase / diphosphate-dependent phosphofructokinase: pfkA1.
- 2-Oxoadipate <=> Glutaryl-CoA. 2-Oxoadipate + CoA + NAD+ <=> Glutaryl-CoA + CO2 + NADH + H+ (R01933, EC 1.2.1.-). Catalysed by dihydrolipoyl dehydrogenase: dld; 2-oxoglutarate dehydrogenase E2 component (dihydrolipoamide succinyltransferase): dlsT.
- Indole <=> L-Tryptophan. L-Serine + Indole <=> L-Tryptophan + H2O (R00674, EC 4.2.1.20). Catalysed by tryptophan synthase alpha chain: trpA; tryptophan synthase beta chain: trpB2, trpB.
- S-Adenosyl-L-methionine <=> S-Adenosylmethioninamine. S-Adenosyl-L-methionine + H+ <=> S-Adenosylmethioninamine + CO2 (R00178, EC 4.1.1.50). Catalysed by S-adenosylmethionine decarboxylase: speD (EZMO1_0037).
- L-Arginine <=> Agmatine. L-Arginine <=> Agmatine + CO2 (R00566, EC 4.1.1.19). Catalysed by arginine decarboxylase: speA (EZMO1_0038).
- Agmatine <=> Putrescine. Agmatine + H2O <=> Putrescine + Urea (R01157, EC 3.5.3.11). Catalysed by agmatinase: speB (EZMO1_0036).
- Prephenate <=> 3-(4-Hydroxyphenyl)pyruvate. Prephenate + NAD+ <=> 3-(4-Hydroxyphenyl)pyruvate + CO2 + NADH + H+ (R01728, EC 1.3.1.12). Catalysed by cyclohexadieny/prephenate dehydrogenase / 3-phosphoshikimate 1-carboxyvinyltransferase: aroA.
- Isocitrate <=> Oxalosuccinate. Isocitrate + NADP+ <=> Oxalosuccinate + NADPH + H+ (R01899, EC 1.1.1.42). Catalysed by isocitrate dehydrogenase: idh1 (EZMO1_2397), idh2 (EZMO1_3417).
- Oxalosuccinate <=> 2-Oxoglutarate. Oxalosuccinate <=> 2-Oxoglutarate + CO2 (R00268, EC 1.1.1.42). Catalysed by isocitrate dehydrogenase: idh1, idh2.
- (S)-Malate <=> Fumarate. (S)-Malate <=> Fumarate + H2O (R01082, EC 4.2.1.2). Catalysed by fumarate hydratase, class I: fumA (EZMO1_1731); fumarate hydratase, class II: fumC (EZMO1_4426).
- D-Glucose 1-phosphate <=> alpha-D-Glucose 6-phosphate (R00959, EC 5.4.2.2). Catalysed by phosphoglucomutase: pgm (EZMO1_1139).
- alpha-D-Glucose 6-phosphate <=> beta-D-Glucose 6-phosphate (R02739, EC 5.3.1.9). Catalysed by glucose-6-phosphate isomerase: gpi (EZMO1_4675).
- beta-D-Glucose 6-phosphate <=> D-Glucono-1,5-lactone 6-phosphate. beta-D-Glucose 6-phosphate + NAD+ <=> D-Glucono-1,5-lactone 6-phosphate + NADH + H+ (R10907, EC 1.1.1.388). Catalysed by NAD+ dependent glucose-6-phosphate dehydrogenase: EZMO1_3099.
- alpha-D-Glucose 6-phosphate <=> beta-D-Fructose 6-phosphate (R02740, EC 5.3.1.9). Catalysed by glucose-6-phosphate isomerase: gpi.
- alpha-D-Glucose 6-phosphate <=> D-Fructose 6-phosphate (R13199, EC 5.3.1.9). Catalysed by glucose-6-phosphate isomerase: gpi.
- D-Glucose 1-phosphate <=> D-Glucose 6-phosphate (R08639, EC 5.4.2.2). Catalysed by phosphoglucomutase: pgm.
- D-Glucose 6-phosphate <=> D-Glucose. ATP + D-Glucose <=> ADP + D-Glucose 6-phosphate (R00299, EC 2.7.1.2). Catalysed by glucokinase: glk (EZMO1_0818).
- D-Glucose 6-phosphate <=> D-Fructose 6-phosphate (R00771, EC 5.3.1.9). Catalysed by glucose-6-phosphate isomerase: gpi.
- 1D-myo-Inositol 3-phosphate <=> myo-Inositol. 1D-myo-Inositol 3-phosphate + H2O <=> myo-Inositol + Orthophosphate (R01187, EC 3.1.3.25). Catalysed by myo-inositol-1(or 4)-monophosphatase: suhB (EZMO1_1880).
- Starch <=> D-Glucose 1-phosphate. Starch + Orthophosphate <=> Amylose + D-Glucose 1-phosphate (R02111, EC 2.4.1.1). Catalysed by glycogen phosphorylase: pygM (EZMO1_1136); 4-alpha-glucanotransferase: malQ1 (EZMO1_1115), malQ2 (EZMO1_1126).
- Starch <=> Maltose + Dextrin. Starch <=> Dextrin + Maltose (R02112, EC 3.2.1.133). Catalysed by cyclomaltodextrinase / maltogenic alpha-amylase / neopullulanase: EZMO1_1125.
- Maltodextrin <=> Maltose. Maltodextrin + H2O <=> Maltose (R11262, EC 3.2.1.133). Catalysed by cyclomaltodextrinase / maltogenic alpha-amylase / neopullulanase: EZMO1_1125.
- L-Homoserine <=> O-Succinyl-L-homoserine. Succinyl-CoA + L-Homoserine <=> CoA + O-Succinyl-L-homoserine (R01777, EC 2.3.1.46). Catalysed by homoserine O-acetyltransferase/O-succinyltransferase: metX (EZMO1_0412).
- Succinate <=> Succinyl-CoA. ATP + Succinate + CoA <=> ADP + Orthophosphate + Succinyl-CoA (R00405, EC 6.2.1.5). Catalysed by succinyl-CoA synthetase alpha subunit: sucD (EZMO1_1657); succinyl-CoA synthetase beta subunit: sucC (EZMO1_1656).
- Succinate <=> Fumarate. Quinone + Succinate <=> Hydroquinone + Fumarate (R02164, EC 1.3.5.1). Catalysed by succinate dehydrogenase flavoprotein subunit: sdhA (EZMO1_1651); succinate dehydrogenase iron-sulfur subunit: sdhB (EZMO1_1652); succinate dehydrogenase cytochrome b subunit: sdhC (EZMO1_1649); succinate dehydrogenase membrane anchor subunit: sdhD (EZMO1_1650); succinate dehydrogenase flavoprotein subunit: frdA (EZMO1_3901); succinate dehydrogenase iron-sulfur subunit: frdB (EZMO1_3900); succinate dehydrogenase subunit C: frdC (EZMO1_3899); succinate dehydrogenase subunit D: frdD (EZMO1_3898).
- L-Threonine <=> 2-Oxobutanoate. L-Threonine <=> 2-Oxobutanoate + Ammonia (R00996, EC 4.3.1.19). Catalysed by threonine dehydratase: ilvA, tdcB.
- Penicillin <=> 6-Aminopenicillanate. Penicillin + H2O <=> Carboxylate + 6-Aminopenicillanate (R02170, EC 3.5.1.11). Catalysed by penicillin G amidase: quiP (EZMO1_4861).
- Fe-coproporphyrin III <=> Coproporphyrin III. Fe-coproporphyrin III + 2 H+ <=> Coproporphyrin III + Fe2+ (R11329, EC 4.99.1.9). Catalysed by protoporphyrin/coproporphyrin ferrochelatase: hemH.
- AMP <=> ADP. ATP + AMP <=> 2 ADP (R00127, EC 2.7.4.3). Catalysed by adenylate kinase: adk (EZMO1_4006).
- IMP <=> 1-(5'-Phosphoribosyl)-5-formamido-4-imidazolecarboxamide. IMP + H2O <=> 1-(5'-Phosphoribosyl)-5-formamido-4-imidazolecarboxamide (R01127, EC 3.5.4.10). Catalysed by phosphoribosylaminoimidazolecarboxamide formyltransferase / IMP cyclohydrolase: purH (EZMO1_3926).
- IMP <=> Xanthosine 5'-phosphate. IMP + NAD+ + H2O <=> Xanthosine 5'-phosphate + NADH + H+ (R01130, EC 1.1.1.205). Catalysed by IMP dehydrogenase: guaB (EZMO1_1904).
- Xanthosine 5'-phosphate <=> Xanthine. Xanthosine 5'-phosphate + Diphosphate <=> Xanthine + 5-Phospho-alpha-D-ribose 1-diphosphate (R02142, EC 2.4.2.8). Catalysed by hypoxanthine phosphoribosyltransferase: hprT (EZMO1_3517).
- Xanthosine 5'-phosphate <=> Xanthosine. Xanthosine 5'-phosphate + H2O <=> Xanthosine + Orthophosphate (R02719, EC 3.1.3.5). Catalysed by 5'/3'-nucleotidase: surE (EZMO1_2051); 5'-nucleotidase / UDP-sugar diphosphatase: ushA1 (EZMO1_0300), ushA2 (EZMO1_0301).
- Xanthosine <=> Xanthine. Xanthosine + Orthophosphate <=> Xanthine + alpha-D-Ribose 1-phosphate (R02297, EC 2.4.2.1). Catalysed by purine-nucleoside phosphorylase: deoD (EZMO1_0302).
- L-Asparagine <=> L-Aspartate. L-Asparagine + H2O <=> L-Aspartate + Ammonia (R00485, EC 3.5.1.1). Catalysed by L-asparaginase: EZMO1_2864.
- Sulfate <=> Adenylyl sulfate. ATP + Sulfate <=> Diphosphate + Adenylyl sulfate (R00529, EC 2.7.7.4). Catalysed by bifunctional enzyme CysN/CysC: cysNC (EZMO1_1796); sulfate adenylyltransferase subunit 1: cysN (EZMO1_4097); sulfate adenylyltransferase subunit 2: cysD1 (EZMO1_1795), cysD2 (EZMO1_4098).
- N-Acetylornithine <=> L-Ornithine. N-Acetylornithine + H2O <=> Acetate + L-Ornithine (R00669, EC 3.5.1.16). Catalysed by acetylornithine deacetylase: argE (EZMO1_4537).
- (S)-Lactate <=> Pyruvate. (S)-Lactate + NAD+ <=> Pyruvate + NADH + H+ (R00703, EC 1.1.1.27). Catalysed by L-lactate dehydrogenase: ldh (EZMO1_1072).
- Ethanol <=> Acetaldehyde. Ethanol + NAD+ <=> Acetaldehyde + NADH + H+ (R00754, EC 1.1.1.1). Catalysed by alcohol dehydrogenase: adh4 (EZMO1_1210); S-(hydroxymethyl)glutathione dehydrogenase / alcohol dehydrogenase: frmA (EZMO1_0269); acetaldehyde dehydrogenase / alcohol dehydrogenase: adhE (EZMO1_3636); alcohol dehydrogenase, propanol-preferring: adh1 (EZMO1_0271); alcohol dehydrogenase: adh2 (EZMO1_0374).
- 5-Phosphoribosylamine <=> 5-Phospho-alpha-D-ribose 1-diphosphate. 5-Phosphoribosylamine + Diphosphate + L-Glutamate <=> L-Glutamine + 5-Phospho-alpha-D-ribose 1-diphosphate + H2O (R01072, EC 2.4.2.14). Catalysed by amidophosphoribosyltransferase: purF (EZMO1_2773).
- L-Leucine <=> 4-Methyl-2-oxopentanoate. L-Leucine + H2O + NAD+ <=> 4-Methyl-2-oxopentanoate + Ammonia + NADH + H+ (R01088, EC 1.4.1.9). Catalysed by leucine dehydrogenase: dhlE.
- L-Leucine <=> 4-Methyl-2-oxopentanoate. L-Leucine + 2-Oxoglutarate <=> 4-Methyl-2-oxopentanoate + L-Glutamate (R01090, EC 2.6.1.42). Catalysed by branched-chain amino acid aminotransferase: ilvE.
- Butanoyl-CoA <=> Crotonoyl-CoA. Butanoyl-CoA + NAD+ <=> Crotonoyl-CoA + NADH + H+ (R01171, EC 1.3.1.44). Catalysed by enoyl-[acyl-carrier protein] reductase / trans-2-enoyl-CoA reductase (NAD+): fabV (EZMO1_1170).
- alpha-D-Glucose <=> beta-D-Glucose (R01602, EC 5.1.3.3). Catalysed by aldose 1-epimerase: galM (EZMO1_4650).
- beta-D-Glucose <=> beta-D-Glucose 6-phosphate. ATP + beta-D-Glucose <=> ADP + beta-D-Glucose 6-phosphate (R01600, EC 2.7.1.2). Catalysed by glucokinase: glk.
- Apo-[acyl-carrier protein] <=> Acyl-carrier protein. CoA + Apo-[acyl-carrier protein] <=> Adenosine 3',5'-bisphosphate + Acyl-carrier protein (R01625, EC 2.7.8.7). Catalysed by holo-[acyl-carrier protein] synthase: acpS (EZMO1_2904).
- alpha-D-Glucose <=> alpha-D-Glucose 6-phosphate. ATP + alpha-D-Glucose <=> ADP + alpha-D-Glucose 6-phosphate (R01786, EC 2.7.1.2). Catalysed by glucokinase: glk.
- (S)-3-Hydroxybutanoyl-CoA <=> Acetoacetyl-CoA. (S)-3-Hydroxybutanoyl-CoA + NAD+ <=> Acetoacetyl-CoA + NADH + H+ (R01975, EC 1.1.1.35). Catalysed by 3-hydroxyacyl-CoA dehydrogenase / enoyl-CoA hydratase / 3-hydroxybutyryl-CoA epimerase / enoyl-CoA isomerase: fadB (EZMO1_2657).
- N-Acetylornithine <=> N-Acetyl-L-glutamate 5-semialdehyde. N-Acetylornithine + 2-Oxoglutarate <=> N-Acetyl-L-glutamate 5-semialdehyde + L-Glutamate (R02283, EC 2.6.1.11). Catalysed by acetylornithine/N-succinyldiaminopimelate aminotransferase: argD (EZMO1_1016).
- Prunasin <=> Mandelonitrile. Prunasin + H2O <=> Mandelonitrile + D-Glucose (R02558, EC 3.2.1.21). Catalysed by beta-glucosidase: bglX1, bglX2, bglX3.
- Prunasin <=> Amygdalin. Prunasin + D-Glucose <=> Amygdalin + H2O (R02985, EC 3.2.1.21). Catalysed by beta-glucosidase: bglX1, bglX2, bglX3.
- (S)-3-Hydroxybutanoyl-CoA <=> Crotonoyl-CoA. (S)-3-Hydroxybutanoyl-CoA <=> Crotonoyl-CoA + H2O (R03026, EC 4.2.1.17). Catalysed by 3-hydroxyacyl-CoA dehydrogenase / enoyl-CoA hydratase / 3-hydroxybutyryl-CoA epimerase / enoyl-CoA isomerase: fadB.
- Links (S)-2-Methylbutanoyl-CoA and CoA. (S)-2-Methylbutanoyl-CoA + Enzyme N6-(dihydrolipoyl)lysine <=> CoA + [Dihydrolipoyllysine-residue (2-methylpropanoyl)transferase] S-(2-methylbutanoyl)dihydrolipoyllysine (R03174, EC 2.3.1.168). Catalysed by 2-oxoisovalerate dehydrogenase E2 component (dihydrolipoyl transacylase): odp2 (EZMO1_4807).
- 5-Phosphoribosylamine <=> 5'-Phosphoribosylglycinamide. ATP + 5-Phosphoribosylamine + Glycine <=> ADP + Orthophosphate + 5'-Phosphoribosylglycinamide (R04144, EC 6.3.4.13). Catalysed by phosphoribosylamine---glycine ligase: purD (EZMO1_3927).
- 5'-Phosphoribosylglycinamide <=> 5'-Phosphoribosyl-N-formylglycinamide. 10-Formyltetrahydrofolate + 5'-Phosphoribosylglycinamide <=> Tetrahydrofolate + 5'-Phosphoribosyl-N-formylglycinamide (R04325, EC 2.1.2.2). Catalysed by phosphoribosylglycinamide formyltransferase 1: purN (EZMO1_3127).
- 5'-Phosphoribosyl-N-formylglycinamide <=> 2-(Formamido)-N1-(5'-phosphoribosyl)acetamidine. ATP + 5'-Phosphoribosyl-N-formylglycinamide + L-Glutamine + H2O <=> ADP + Orthophosphate + 2-(Formamido)-N1-(5'-phosphoribosyl)acetamidine + L-Glutamate (R04463, EC 6.3.5.3). Catalysed by phosphoribosylformylglycinamidine synthase: purL (EZMO1_3377).
- 2-(Formamido)-N1-(5'-phosphoribosyl)acetamidine <=> Aminoimidazole ribotide. ATP + 2-(Formamido)-N1-(5'-phosphoribosyl)acetamidine <=> ADP + Orthophosphate + Aminoimidazole ribotide (R04208, EC 6.3.3.1). Catalysed by phosphoribosylformylglycinamidine cyclo-ligase: purM (EZMO1_3126).
- Aminoimidazole ribotide <=> 5-Carboxyamino-1-(5-phospho-D-ribosyl)imidazole. ATP + Aminoimidazole ribotide + HCO3- <=> ADP + Orthophosphate + 5-Carboxyamino-1-(5-phospho-D-ribosyl)imidazole (R07404, EC 6.3.4.18). Catalysed by 5-(carboxyamino)imidazole ribonucleotide synthase: purK (EZMO1_0275).
- 5-Carboxyamino-1-(5-phospho-D-ribosyl)imidazole <=> 1-(5-Phospho-D-ribosyl)-5-amino-4-imidazolecarboxylate (R07405, EC 5.4.99.18). Catalysed by 5-(carboxyamino)imidazole ribonucleotide mutase: purE1 (EZMO1_0030), purE2 (EZMO1_0276).
- 1-(5-Phospho-D-ribosyl)-5-amino-4-imidazolecarboxylate <=> 1-(5'-Phosphoribosyl)-5-amino-4-(N-succinocarboxamide)-imidazole. ATP + 1-(5-Phospho-D-ribosyl)-5-amino-4-imidazolecarboxylate + L-Aspartate <=> ADP + Orthophosphate + 1-(5'-Phosphoribosyl)-5-amino-4-(N-succinocarboxamide)-imidazole (R04591, EC 6.3.2.6). Catalysed by phosphoribosylaminoimidazole-succinocarboxamide synthase: pur7 (EZMO1_3054).
- 1-(5'-Phosphoribosyl)-5-amino-4-(N-succinocarboxamide)-imidazole <=> 1-(5'-Phosphoribosyl)-5-amino-4-imidazolecarboxamide. 1-(5'-Phosphoribosyl)-5-amino-4-(N-succinocarboxamide)-imidazole <=> Fumarate + 1-(5'-Phosphoribosyl)-5-amino-4-imidazolecarboxamide (R04559, EC 4.3.2.2). Catalysed by adenylosuccinate lyase: purB (EZMO1_2394).
- 1-(5'-Phosphoribosyl)-5-amino-4-imidazolecarboxamide <=> 1-(5'-Phosphoribosyl)-5-formamido-4-imidazolecarboxamide. 10-Formyltetrahydrofolate + 1-(5'-Phosphoribosyl)-5-amino-4-imidazolecarboxamide <=> Tetrahydrofolate + 1-(5'-Phosphoribosyl)-5-formamido-4-imidazolecarboxamide (R04560, EC 2.1.2.3). Catalysed by phosphoribosylaminoimidazolecarboxamide formyltransferase / IMP cyclohydrolase: purH.
- 5'-Phosphoribosylglycinamide <=> 5'-Phosphoribosyl-N-formylglycinamide. Formate + ATP + 5'-Phosphoribosylglycinamide <=> ADP + Orthophosphate + 5'-Phosphoribosyl-N-formylglycinamide (R06974, EC 6.3.1.21). Catalysed by phosphoribosylglycinamide formyltransferase 2: purT (EZMO1_3111).
- (2S,3S)-3-Hydroxy-2-methylbutanoyl-CoA <=> 2-Methylacetoacetyl-CoA. (2S,3S)-3-Hydroxy-2-methylbutanoyl-CoA + NAD+ <=> 2-Methylacetoacetyl-CoA + NADH + H+ (R04203, EC 1.1.1.35). Catalysed by 3-hydroxyacyl-CoA dehydrogenase / enoyl-CoA hydratase / 3-hydroxybutyryl-CoA epimerase / enoyl-CoA isomerase: fadB.
- (2S,3S)-3-Hydroxy-2-methylbutanoyl-CoA <=> 2-Methylbut-2-enoyl-CoA. (2S,3S)-3-Hydroxy-2-methylbutanoyl-CoA <=> 2-Methylbut-2-enoyl-CoA + H2O (R04204, EC 4.2.1.17). Catalysed by 3-hydroxyacyl-CoA dehydrogenase / enoyl-CoA hydratase / 3-hydroxybutyryl-CoA epimerase / enoyl-CoA isomerase: fadB.
- 2-Octaprenyl-6-methoxy-1,4-benzoquinone <=> 2-Octaprenyl-3-methyl-6-methoxy-1,4-benzoquinone. 2-Octaprenyl-6-methoxy-1,4-benzoquinone + S-Adenosyl-L-methionine <=> 2-Octaprenyl-3-methyl-6-methoxy-1,4-benzoquinone + S-Adenosyl-L-homocysteine (R04990). Catalysed by demethylmenaquinone methyltransferase / 2-methoxy-6-polyprenyl-1,4-benzoquinol methylase: ubiE2.
- 2-Octaprenyl-3-methyl-5-hydroxy-6-methoxy-1,4-benzoquinone <=> Ubiquinone-8. 2-Octaprenyl-3-methyl-5-hydroxy-6-methoxy-1,4-benzoquinone + S-Adenosyl-L-methionine <=> Ubiquinone-8 + S-Adenosyl-L-homocysteine (R05614, EC 2.1.1.64). Catalysed by 2-polyprenyl-6-hydroxyphenyl methylase / 3-demethylubiquinone-9 3-methyltransferase: ubiG1.
- UDP-glucose <=> D-Glucose 1-phosphate. UTP + D-Glucose 1-phosphate <=> Diphosphate + UDP-glucose (R00289, EC 2.7.7.9). Catalysed by UTP--glucose-1-phosphate uridylyltransferase: ugp1 (EZMO1_2320), ugp2 (EZMO1_4827).
- Sucrose <=> D-Fructose. Sucrose + H2O <=> D-Fructose + D-Glucose (R00801, EC 3.2.1.20). Catalysed by alpha-glucosidase: malZ (EZMO1_0789).
- (S)-3-Methyl-2-oxopentanoic acid + Enzyme N6-(lipoyl)lysine <=> [Dihydrolipoyllysine-residue (2-methylpropanoyl)transferase] S-(2-methylbutanoyl)dihydrolipoyllysine + CO2 (R04225, EC 1.2.4.4). Catalysed by 2-oxoisovalerate dehydrogenase E1 component subunit alpha: odpA (EZMO1_4809); 2-oxoisovalerate dehydrogenase E1 component subunit beta: odpB (EZMO1_4808).
- Enzyme N6-(dihydrolipoyl)lysine + NAD+ <=> Enzyme N6-(lipoyl)lysine + NADH + H+ (R07618, EC 1.8.1.4). Catalysed by dihydrolipoyl dehydrogenase: dld.

[Other genes on the map]
- plsX (EZMO1_2982): phosphate acyltransferase [K03621; EC 2.3.1.274]

[Modules complete in this genome]
- Valine/isoleucine biosynthesis, pyruvate => valine / 2-oxobutanoate => isoleucine (M00019)
- Cysteine biosynthesis, serine => cysteine (M00021)
- Shikimate pathway, phosphoenolpyruvate + erythrose-4P => chorismate (M00022)
- Tryptophan biosynthesis, chorismate => tryptophan (M00023)
- C10-C20 isoprenoid biosynthesis, bacteria (M00364)
- Histidine biosynthesis, PRPP => histidine (M00026)
- Glyoxylate cycle (M00012)
- Menaquinone biosynthesis, chorismate (+ polyprenyl-PP) => menaquinol (M00116)
- Ubiquinone biosynthesis, prokaryotes, chorismate (+ polyprenyl-PP) => ubiquinol (M00117)
- Threonine biosynthesis, aspartate => homoserine => threonine (M00018)
- Heme biosynthesis, plants and bacteria, glutamate => heme (M00121)
- C5 isoprenoid biosynthesis, non-mevalonate pathway (M00096)
- Leucine biosynthesis, 2-oxoisovalerate => 2-oxoisocaproate (M00432)
- Siroheme biosynthesis, glutamyl-tRNA => siroheme (M00846)
